Cysteine and methionine metabolism in Pseudocoprococcus catus
Subsystem of Coprococcus_catus_GD7_fna_assembly_RAST_fbamodel_SEED_model (hzauzqy/Exogenous-Nutrients), a genome-scale metabolic model of Pseudocoprococcus catus. It holds 14 reactions and 17 genes.
The model file names no subsystems; reactions are grouped by the subsystem or pathway that their identifiers have in BiGG, VMH, KEGG or MetaCyc, so a group may be only a fragment of its pathway.

- Acetyl-CoA + L-Serine -> CoA + O-Acetyl-L-serine in the cytosol_0. acetyl CoA L serine O acetyltransferase (EC 2.3.1.30), encoded by COBRAProtein151.
- O-Acetyl-L-serine + H2S -> Acetate + L-Cysteine in the cytosol_0. O3 acetyl L serine hydrogen sulfide 2 amino 2 carboxyethyltransferase (EC 2.5.1.47, 2.5.1.65), encoded by COBRAProtein268.
- 2-Oxoglutarate + L-Cysteine <-> L-Glutamate + Mercaptopyruvate in the cytosol_0. L-Cysteine:2-oxoglutarate aminotransferase (EC 2.6.1.1, 2.6.1.3), encoded by COBRAProtein447 or COBRAProtein448 or COBRAProtein449 or COBRAProtein450.
- L-Cysteine + O-Succinyl-L-homoserine <-> H+ + Succinate + (2R)-2-azaniumyl-4-{[(2R)-2-azaniumyl-2-carboxylatoethyl]sulfanyl}butanoate in the cytosol_0. O Succinyl L homoserine succinate lyase adding cysteine (EC 2.5.1.48, 4.2.99.9), encoded by COBRAProtein360 or COBRAProtein361 or COBRAProtein359.
- trdrd + H2S2O3 + O-Acetyl-L-homoserine -> H+ + Homocysteine + trdox + Acetate + Sulfite in the cytosol_0. O acetyl L homoserine acetate lyase L homocysteine forming, encoded by COBRAProtein360 or COBRAProtein361 or COBRAProtein359.
- Homocysteine + 5-Methyltetrahydrofolate <-> Tetrahydrofolate + L-Methionine in the cytosol_0. 5-Methyltetrahydrofolate:L-homocysteine S-methyltransferase (EC 2.1.1.13), encoded by COBRAProtein677.
- ATP + H2O + L-Methionine -> PPi + H+ + Phosphate + S-Adenosyl-L-methionine in the cytosol_0. ATP L methionine S adenosyltransferase (EC 2.5.1.6), encoded by COBRAProtein429 or COBRAProtein431 or COBRAProtein430.
- H2O + S-Adenosyl-homocysteine <-> S-Ribosylhomocysteine + Adenine in the cytosol_0. S-Adenosyl-L-homocysteine homocysteinylribohydrolase (EC 3.2.2.9), encoded by COBRAProtein233 or COBRAProtein232.
- H2O + 5-Methylthioadenosine <-> Adenine + 5-Methylthio-D-ribose in the cytosol_0. Methylthioadenosine methylthioribohydrolase (EC 3.2.2.16, 3.2.2.9), encoded by (COBRAProtein232 or COBRAProtein233) and (COBRAProtein232 or COBRAProtein233).
- H2S + O-Acetyl-L-homoserine -> Homocysteine + Acetate in the cytosol_0. O acetyl L homoserine hydrogen sulfide S 3 amino 3 carboxypropyltransferase (EC 2.5.1.49, 4.2.99.10), encoded by COBRAProtein360 or COBRAProtein361 or COBRAProtein359.
- Putrescine + S-Adenosylmethioninamine -> H+ + 5-Methylthioadenosine + Spermidine in the cytosol_0. S-Adenosylmethioninamine:putrescine 3-aminopropyltransferase (EC 2.5.1.16), encoded by COBRAProtein690.
- L-Homoserine + Succinyl-CoA -> CoA + O-Succinyl-L-homoserine in the cytosol_0. Succinyl-CoA:L-homoserine O-succinyltransferase (EC 2.3.1.46), encoded by COBRAProtein707.
- H2S + O-Succinyl-L-homoserine -> Homocysteine + Succinate in the cytosol_0. O4 succinyl L homoserine hydrogen sulfide S 3 amino 3 carboxypropyltransferase (EC 2.5.1.-, 2.5.1.48), encoded by COBRAProtein359 or COBRAProtein360 or COBRAProtein361.
- H2O + S-Adenosyl-homocysteine -> Homocysteine + Adenosine in the cytosol_0. S-Adenosyl-L-homocysteine hydrolase (EC 3.3.1.1), encoded by unknown gene.

Genes: COBRAProtein151, COBRAProtein232, COBRAProtein233, COBRAProtein268, COBRAProtein359, COBRAProtein360, COBRAProtein361, COBRAProtein429, COBRAProtein431, COBRAProtein430, COBRAProtein447, COBRAProtein448, COBRAProtein449, COBRAProtein450, COBRAProtein677, COBRAProtein690, COBRAProtein707